One subsystem of SRR9205625.asm1 (Gibbons-Lab/2021_microbiome_course_data), a genome-scale metabolic model of an organism or community that the file does not name: 3 reactions and 1 gene.
The model file names no subsystems; reactions are grouped by the subsystem or pathway that their identifiers have in BiGG, VMH, KEGG or MetaCyc, so a group may be only a fragment of its pathway.

1. Cysteine racemase
   L-Cysteine <-> D-Cysteine  (cytosol)
   Genes: k141_72_40

2. Methionine racemase
   L-Methionine <-> D-Methionine  (cytosol)
   Genes: k141_72_40

3. D Amino acid dehydrogenase  D met
   FAD + H2O + D-Methionine -> 2-keto-4-methylthiobutyrate + FADH2 + Ammonium  (cytosol)

Subsystem: Alternate Carbon and Nitrogen source, D Amino acids Metabolism